Phenylalanine metabolism in Bdellovibrio bacteriovorus W
Subsystem of AGORA2 Bdellovibrio bacteriovorus W, a genome-scale metabolic model of Bdellovibrio bacteriovorus W, version 2.01. It holds 10 reactions and 7 genes.

1. 3-deoxy-D-arabino-heptulosonate 7-phosphate synthetase (DDPA), EC 4.1.2.15
   D-Erythrose 4-phosphate + H2O + Phosphoenolpyruvate => 2-Dehydro-3-deoxy-D-arabino-heptonate 7-phosphate + phosphate  (cytosol)
   Genes: unknown genes and BDW_RS12700

2. 3-dehydroquinate synthase (DHQS), EC 4.2.3.4
   2-Dehydro-3-deoxy-D-arabino-heptonate 7-phosphate => 3-Dehydroquinate + phosphate  (cytosol)
   Genes: BDW_RS12730

3. 3-dehydroquinate dehydratase, irreversible (DHQTi), EC 4.2.1.10
   3-Dehydroquinate => 3-Dehydroshikimate + H2O  (cytosol)
   Genes: BDW_RS12720

4. shikimate dehydrogenase (SHK3Dr), EC 1.1.1.25
   3-Dehydroshikimate + H+ + NADPH <=> NADP+ + Shikimate  (cytosol)
   Genes: BDW_RS12720

5. shikimate kinase (SHKK), EC 2.7.1.71
   ATP + Shikimate => ADP + H+ + Shikimate 5-phosphate  (cytosol)
   Genes: BDW_RS12720

6. 3-phosphoshikimate 1-carboxyvinyltransferase (PSCVT), EC 2.5.1.19
   Phosphoenolpyruvate + Shikimate 5-phosphate <=> 5-O-(1-Carboxyvinyl)-3-phosphoshikimate + phosphate  (cytosol)
   Genes: BDW_RS12725

7. chorismate synthase (CHORS), EC 4.2.3.5
   5-O-(1-Carboxyvinyl)-3-phosphoshikimate => chorismate + phosphate  (cytosol)
   Genes: BDW_RS12715

8. L-arogenate:2-oxoglutarate aminotransferase (LARGNAT), EC 2.6.1.57
   L-Arogenate + Oxaloacetate <=> L-aspartate + Prephenate  (cytosol)
   Genes: BDW_RS03680

9. Phenylalanine Transaminase (PHETA1), EC 2.6.1.1, 2.6.1.42, 2.6.1.5, 2.6.1.57, 2.6.1.58, 2.6.1.9
   2-Oxoglutarate + L-phenylalanine <=> L-glutamate + keto-phenylpyruvate  (cytosol)
   Genes: BDW_RS03680 and unknown gene

10. Phenylpyruvate:Oxygen Oxidoreductase (Hydroxylating, Decarboxylating) (PPOR), EC 1.13.11.27
   O2 + keto-phenylpyruvate => 2-Hydroxyphenylacetate + CO2  (cytosol)
   Genes: BDW_RS12860

Genes: BDW_RS12715, BDW_RS12700, BDW_RS12730, BDW_RS12720, BDW_RS03680, BDW_RS12860, BDW_RS12725